One subsystem of CH8-bin.7 (IdunBurgos/Enrichment_cultures_GEM_analysis), a genome-scale metabolic model of an organism or community that the file does not name: 4 reactions and 2 genes.
The model file names no subsystems; reactions are grouped by the subsystem or pathway that their identifiers have in BiGG, VMH, KEGG or MetaCyc, so a group may be only a fragment of its pathway.

reaction | equation | compartment | EC | gene rule | PMID
Exo-xylosidase | 3 H2O + Xylotetraose <=> 4 D-Xylose | cytosol | - | gene114 | -
Exo-xylosidase | 2 H2O + Xylotriose <=> 3 D-Xylose | cytosol | - | gene114 | -
Exo-xylosidase | H2O + Xylobiose <=> 2 D-Xylose | cytosol | - | gene114 | -
Xylanase (endo-acting) (extracellular) | H2O + Xylan (8 backbone units, 2 glcur side chain) => 2 Xylan (4 backbone units, 1 glcur side chain) | extracellular space | - | gene1434 | -

Subsystem: Xylan Metabolism